SRR9206247.asm1 (Gibbons-Lab/2021_microbiome_course_data): Methylglyoxal Metabolism
Organism: an organism or community that the file does not name
6 reactions and 11 genes.
The model file names no subsystems; reactions are grouped by the subsystem or pathway that their identifiers have in BiGG, VMH, KEGG or MetaCyc, so a group may be only a fragment of its pathway.

- Dihydroxyacetone phosphate => Methylglyoxal + Phosphate in the cytosol. Methylglyoxal synthase (EC 4.2.3.3), encoded by k141_77_47 (can also be spontaneous). Rhea 17937, 17938; KEGG R01016; MetaNetX MNXR101551.
- H+ + Methylglyoxal + NADPH => Acetol cytosol + NADP+ in the cytosol. Aldose reductase (methylglyoxal) (EC 1.1.1.-), encoded by k141_105_71 or k141_111_12 or k141_132_10 or k141_175_9 or k141_181_26 or k141_189_2 or k141_75_308. Rhea 27986, 27987; KEGG R02528; MetaNetX MNXR95788.
- H+ + Methylglyoxal + NADH => D-Lactaldehyde + NAD+ in the cytosol. D-Lactaldehyde:NAD+ 1-oxidoreductase (EC 1.1.1.78, 1.1.1.79), encoded by k141_181_26. Rhea 24528, 24529; KEGG R02527; MetaNetX MNXR101008.
- H+ + D-Lactaldehyde + NADH <=> (R)-Propane-1,2-diol + NAD+ in the cytosol. Lacaldehyde reductase (R-propane-1,2-diol forming) (EC 1.1.1.77), encoded by k141_117_206 or k141_181_26. Rhea 23872, 23873; KEGG R03080; MetaNetX MNXR95713.
- Reduced glutathione + Methylglyoxal => (R)-S-Lactoylglutathione in the cytosol. Lactoylglutathione lyase (EC 4.4.1.5), encoded by k141_111_192. Rhea 19069, 19070; KEGG R02530; MetaNetX MNXR100355.
- H2O + (R)-S-Lactoylglutathione => Reduced glutathione + H+ + D-Lactate in the cytosol. Hydroxyacylglutathione hydrolase (EC 3.1.2.6), encoded by k141_75_148. Rhea 25245, 25246; KEGG R01736; MetaNetX MNXR100353.